One subsystem of GCF_964252575.1 (pascalaldo/bigg_models_data), a genome-scale metabolic model of an organism or community that the file does not name: 4 reactions.
The model file names no subsystems; reactions are grouped by the subsystem or pathway that their identifiers have in BiGG, VMH, KEGG or MetaCyc, so a group may be only a fragment of its pathway.

- 3 Hydroxy 4Z decenic acid + ATP + Coenzyme A → 3 Hydroxy 4Z decenoyl CoA + AMP + Diphosphate in the cytosol. R 3 Hydroxyacid Acyl CoA Synthetase  C101, no gene assigned.
- 3 Hydroxy 4Z decenoyl CoA ⇌ 2 trans 4 cis decadienoyl CoA + H2O in the cytosol. 3 hydroxyacyl Coa dehydratase   R  3 hydroxy  4Z  decenyl CoA, no gene assigned.
- (R)-Hydroxydecanoyl-CoA ⇌ Trans-Dec-2-enoyl-CoA + H2O in the cytosol. 3 hydroxyacyl Coa dehydratase   3R  3 hydroxydecanoyl CoA, no gene assigned.
- (R)-Hydroxydecanoyl-CoA + H2O → 3 hydroxydecanoic acid + Coenzyme A + H+ in the cytosol. R hydroxy acyl CoA thioesterase  C100, no gene assigned.

Subsystem: PHAs Metabolism